Metabolic pathways - Campylobacter sp. RM16704 (part 3 of 4)
KEGG pathway camr01100
Organism: Campylobacter sp. RM16704 (Prokaryotes > Bacteria > Campylobacterota > Campylobacter)
Derived from the reference map by orthology, which does not show that the pathway is active here.

Adenine ribonucleotide degradation, AMP => Urate (module M00958, partly present)
(2) IMP <=> Inosine. IMP + H2O <=> Inosine + Orthophosphate (R01126, EC 3.1.3.5). Catalysed by 5'/3'-nucleotidase: surE (CAQ16704_1388).
(3) From the substrate of step 1: AMP <=> Adenosine. AMP + H2O <=> Adenosine + Orthophosphate (R00183, EC 3.1.3.5). Catalysed by 5'/3'-nucleotidase: surE.
(4) Adenosine <=> Inosine. Adenosine + H2O <=> Inosine + Ammonia (R01560, EC 3.5.4.4). Catalysed by purine-nucleoside/S-methyl-5'-thioadenosine phosphorylase / adenosine deaminase: CAQ16704_1094.
(5) Inosine <=> Hypoxanthine. Inosine + Orthophosphate <=> Hypoxanthine + alpha-D-Ribose 1-phosphate (R01863, EC 2.4.2.1). Catalysed by purine-nucleoside/S-methyl-5'-thioadenosine phosphorylase / adenosine deaminase: CAQ16704_1094.
(6) Hypoxanthine <=> Xanthine. Reaction R01768 or R01769. No gene is listed for this step.
(7) Xanthine <=> Urate. Reaction R02103 or R02107. No gene is listed for this step.

Tyrosine biosynthesis, chorismate => HPP => tyrosine (module M00025, partly present)
(1) Chorismate <=> Prephenate (R01715, EC 5.4.99.5). Catalysed by chorismate mutase / prephenate dehydratase: pheA (CAQ16704_1366).
(2) Prephenate <=> 3-(4-Hydroxyphenyl)pyruvate. Prephenate + NAD+ <=> 3-(4-Hydroxyphenyl)pyruvate + CO2 + NADH + H+ (R01728, EC 1.3.1.12). Catalysed by prephenate dehydrogenase: tyrA (CAQ16704_0219).
(3) 3-(4-Hydroxyphenyl)pyruvate <=> L-Tyrosine. L-Tyrosine + 2-Oxoglutarate <=> 3-(4-Hydroxyphenyl)pyruvate + L-Glutamate (R00734, EC 2.6.1.1, 2.6.1.9). Catalysed by aspartate aminotransferase: aspB (CAQ16704_0617); histidinol-phosphate aminotransferase: hisC.

C10-C20 isoprenoid biosynthesis, bacteria (module M00364, partly present)
(1) Dimethylallyl diphosphate + Isopentenyl diphosphate <=> Geranyl diphosphate. Dimethylallyl diphosphate + Isopentenyl diphosphate <=> Diphosphate + Geranyl diphosphate (R01658, EC 2.5.1.1). Catalysed by geranylgeranyl diphosphate synthase, type II: ispA (CAQ16704_0115).
(2) Geranyl diphosphate + Isopentenyl diphosphate <=> trans,trans-Farnesyl diphosphate. Geranyl diphosphate + Isopentenyl diphosphate <=> Diphosphate + trans,trans-Farnesyl diphosphate (R02003, EC 2.5.1.10). Catalysed by geranylgeranyl diphosphate synthase, type II: ispA.
(3) trans,trans-Farnesyl diphosphate + Isopentenyl diphosphate <=> Geranylgeranyl diphosphate. trans,trans-Farnesyl diphosphate + Isopentenyl diphosphate <=> Diphosphate + Geranylgeranyl diphosphate (R02061, EC 2.5.1.29). Catalysed by geranylgeranyl diphosphate synthase, type II: ispA.

C1-unit interconversion, prokaryotes (module M00140, partly present)
(1) Tetrahydrofolate <=> 5,10-Methylenetetrahydrofolate. 5,10-Methylenetetrahydrofolate + Glycine + H2O <=> Tetrahydrofolate + L-Serine (R00945, EC 2.1.2.1). Catalysed by glycine hydroxymethyltransferase: glyA (CAQ16704_0509).
(2) 5,10-Methylenetetrahydrofolate <=> 5,10-Methenyltetrahydrofolate. 5,10-Methylenetetrahydrofolate + NADP+ <=> 5,10-Methenyltetrahydrofolate + NADPH (R01220, EC 1.5.1.5). Catalysed by methylenetetrahydrofolate dehydrogenase (NADP+) / methenyltetrahydrofolate cyclohydrolase: folD (CAQ16704_0615).
(3) 5,10-Methenyltetrahydrofolate <=> 10-Formyltetrahydrofolate. 5,10-Methenyltetrahydrofolate + H2O <=> 10-Formyltetrahydrofolate + H+ (R01655, EC 3.5.4.9). Catalysed by methylenetetrahydrofolate dehydrogenase (NADP+) / methenyltetrahydrofolate cyclohydrolase: folD.
(4) 10-Formyltetrahydrofolate <=> Tetrahydrofolate. Reaction R00943. No gene is listed for this step.

Thiamine biosynthesis, archaea, AIR (+ NAD+) => TMP/TPP (module M00896, partly present)
(1) Glycine + NAD+ <=> ADP-5-ethyl-4-methylthiazole-2-carboxylate. Reaction R12026. No gene is listed for this step.
(2) ADP-5-ethyl-4-methylthiazole-2-carboxylate <=> 2-(2-Carboxy-4-methylthiazol-5-yl)ethyl phosphate. Reaction R10711. No gene is listed for this step.
(3) New starting compound: Aminoimidazole ribotide <=> 4-Amino-2-methyl-5-(phosphooxymethyl)pyrimidine. Reaction R03472. No gene is listed for this step.
(4) 4-Amino-2-methyl-5-(phosphooxymethyl)pyrimidine <=> 4-Amino-5-hydroxymethyl-2-methylpyrimidine diphosphate. Reaction R04509 (thiD), as in step 3 of module M00899.
(5) 4-Amino-5-hydroxymethyl-2-methylpyrimidine diphosphate + 2-(2-Carboxy-4-methylthiazol-5-yl)ethyl phosphate <=> Thiamin monophosphate. 4-Amino-5-hydroxymethyl-2-methylpyrimidine diphosphate + 2-(2-Carboxy-4-methylthiazol-5-yl)ethyl phosphate <=> Thiamin monophosphate + Diphosphate + CO2 (R10712, EC 2.5.1.3). Catalysed by thiamine-phosphate pyrophosphorylase: thiE.
(6) Thiamin monophosphate <=> Thiamin diphosphate. ATP + Thiamin monophosphate <=> ADP + Thiamin diphosphate (R00617, EC 2.7.4.16). Catalysed by thiamine-monophosphate kinase: thiL (CAQ16704_0420).

UDP-Glc biosynthesis, Glc => UDP-Glc (module M00549, partly present)
(1) alpha-D-Glucose <=> alpha-D-Glucose 6-phosphate. Reaction R01786 or R02189. No gene is listed for this step.
(2) alpha-D-Glucose 6-phosphate <=> D-Glucose 1-phosphate. D-Glucose 1-phosphate <=> alpha-D-Glucose 6-phosphate (R00959, EC 5.4.2.2). Catalysed by phosphomannomutase / phosphoglucomutase: CAQ16704_0269.
(3) D-Glucose 1-phosphate <=> UDP-glucose. UTP + D-Glucose 1-phosphate <=> Diphosphate + UDP-glucose (R00289, EC 2.7.7.9). Catalysed by UTP--glucose-1-phosphate uridylyltransferase: galU (CAQ16704_0260).

Guanine ribonucleotide degradation, GMP => Urate (module M00959, partly present)
(1) GMP <=> Guanosine. GMP + H2O <=> Guanosine + Orthophosphate (R01227, EC 3.1.3.5). Catalysed by 5'/3'-nucleotidase: surE.
(2) Guanosine <=> Guanine. Guanosine + Orthophosphate <=> Guanine + alpha-D-Ribose 1-phosphate (R02147, EC 2.4.2.1). Catalysed by purine-nucleoside/S-methyl-5'-thioadenosine phosphorylase / adenosine deaminase: CAQ16704_1094.
(3) Guanine <=> Xanthine. Reaction R01676. No gene is listed for this step.
(4) Xanthine <=> Urate. Reaction R02103 or R02107. No gene is listed for this step.

GDP-D-Rha biosynthesis, GDP-Man => GDP-D-Rha (module M01018, partly present)
(1) GDP-mannose <=> GDP-4-dehydro-6-deoxy-D-mannose. Reaction R00888. No gene is listed for this step.
(2) GDP-4-dehydro-6-deoxy-D-mannose <=> GDP-6-deoxy-D-mannose. GDP-6-deoxy-D-mannose + NAD+ <=> GDP-4-dehydro-6-deoxy-D-mannose + NADH + H+ (R03397, EC 1.1.1.281). Catalysed by GDP-4-dehydro-6-deoxy-D-mannose reductase: CAQ16704_0314. Alternatively: GDP-6-deoxy-D-mannose + NADP+ <=> GDP-4-dehydro-6-deoxy-D-mannose + NADPH + H+ (R03399, EC 1.1.1.281). Catalysed by GDP-4-dehydro-6-deoxy-D-mannose reductase: CAQ16704_0314.

Further reactions
  Acetoacetyl-[acp] <=> (3R)-3-Hydroxybutanoyl-[acyl-carrier protein]. (3R)-3-Hydroxybutanoyl-[acyl-carrier protein] + NADP+ <=> Acetoacetyl-[acp] + NADPH + H+ (R04533, EC 1.1.1.100). Catalysed by 3-oxoacyl-[acyl-carrier protein] reductase: fabG.
  (3R)-3-Hydroxybutanoyl-[acyl-carrier protein] <=> But-2-enoyl-[acyl-carrier protein]. (3R)-3-Hydroxybutanoyl-[acyl-carrier protein] <=> But-2-enoyl-[acyl-carrier protein] + H2O (R04428, EC 4.2.1.59). Catalysed by 3-hydroxyacyl-[acyl-carrier-protein] dehydratase: fabZ.
  Butyryl-[acp] + Malonyl-[acyl-carrier protein] <=> 3-Oxohexanoyl-[acp]. Butyryl-[acp] + Malonyl-[acyl-carrier protein] <=> 3-Oxohexanoyl-[acp] + CO2 + Acyl-carrier protein (R04952, EC 2.3.1.179). Catalysed by 3-oxoacyl-[acyl-carrier-protein] synthase II: fabF.
  3-Oxohexanoyl-[acp] <=> (3R)-3-Hydroxyhexanoyl-[acyl-carrier protein]. (3R)-3-Hydroxyhexanoyl-[acyl-carrier protein] + NADP+ <=> 3-Oxohexanoyl-[acp] + NADPH + H+ (R04953, EC 1.1.1.100). Catalysed by 3-oxoacyl-[acyl-carrier protein] reductase: fabG.
  (3R)-3-Hydroxyhexanoyl-[acyl-carrier protein] <=> trans-Hex-2-enoyl-[acp]. (3R)-3-Hydroxyhexanoyl-[acyl-carrier protein] <=> trans-Hex-2-enoyl-[acp] + H2O (R04954, EC 4.2.1.59). Catalysed by 3-hydroxyacyl-[acyl-carrier-protein] dehydratase: fabZ.
  Hexanoyl-[acp] + Malonyl-[acyl-carrier protein] <=> 3-Oxooctanoyl-[acp]. Hexanoyl-[acp] + Malonyl-[acyl-carrier protein] <=> 3-Oxooctanoyl-[acp] + CO2 + Acyl-carrier protein (R04957, EC 2.3.1.179). Catalysed by 3-oxoacyl-[acyl-carrier-protein] synthase II: fabF.
  3-Oxooctanoyl-[acp] <=> (3R)-3-Hydroxyoctanoyl-[acyl-carrier protein]. (3R)-3-Hydroxyoctanoyl-[acyl-carrier protein] + NADP+ <=> 3-Oxooctanoyl-[acp] + NADPH + H+ (R04536, EC 1.1.1.100). Catalysed by 3-oxoacyl-[acyl-carrier protein] reductase: fabG.
  (3R)-3-Hydroxyoctanoyl-[acyl-carrier protein] <=> trans-Oct-2-enoyl-[acp]. (3R)-3-Hydroxyoctanoyl-[acyl-carrier protein] <=> trans-Oct-2-enoyl-[acp] + H2O (R04537, EC 4.2.1.59). Catalysed by 3-hydroxyacyl-[acyl-carrier-protein] dehydratase: fabZ.
  Octanoyl-[acp] + Malonyl-[acyl-carrier protein] <=> 3-Oxodecanoyl-[acp]. Octanoyl-[acp] + Malonyl-[acyl-carrier protein] <=> 3-Oxodecanoyl-[acp] + CO2 + Acyl-carrier protein (R04960, EC 2.3.1.179). Catalysed by 3-oxoacyl-[acyl-carrier-protein] synthase II: fabF.
  3-Oxodecanoyl-[acp] <=> (3R)-3-Hydroxydecanoyl-[acyl-carrier protein]. (3R)-3-Hydroxydecanoyl-[acyl-carrier protein] + NADP+ <=> 3-Oxodecanoyl-[acp] + NADPH (R04534, EC 1.1.1.100). Catalysed by 3-oxoacyl-[acyl-carrier protein] reductase: fabG.
  (3R)-3-Hydroxydecanoyl-[acyl-carrier protein] <=> trans-Dec-2-enoyl-[acp]. (3R)-3-Hydroxydecanoyl-[acyl-carrier protein] <=> trans-Dec-2-enoyl-[acp] + H2O (R04535, EC 4.2.1.59). Catalysed by 3-hydroxyacyl-[acyl-carrier-protein] dehydratase: fabZ.
  Decanoyl-[acp] + Malonyl-[acyl-carrier protein] <=> 3-Oxododecanoyl-[acp]. Decanoyl-[acp] + Malonyl-[acyl-carrier protein] <=> 3-Oxododecanoyl-[acp] + CO2 + Acyl-carrier protein (R04963, EC 2.3.1.179). Catalysed by 3-oxoacyl-[acyl-carrier-protein] synthase II: fabF.
  3-Oxododecanoyl-[acp] <=> (3R)-3-Hydroxydodecanoyl-[acyl-carrier protein]. (3R)-3-Hydroxydodecanoyl-[acyl-carrier protein] + NADP+ <=> 3-Oxododecanoyl-[acp] + NADPH + H+ (R04964, EC 1.1.1.100). Catalysed by 3-oxoacyl-[acyl-carrier protein] reductase: fabG.
  (3R)-3-Hydroxydodecanoyl-[acyl-carrier protein] <=> trans-Dodec-2-enoyl-[acp]. (3R)-3-Hydroxydodecanoyl-[acyl-carrier protein] <=> trans-Dodec-2-enoyl-[acp] + H2O (R04965, EC 4.2.1.59). Catalysed by 3-hydroxyacyl-[acyl-carrier-protein] dehydratase: fabZ.
  Dodecanoyl-[acyl-carrier protein] + Malonyl-[acyl-carrier protein] <=> 3-Oxotetradecanoyl-[acp]. Dodecanoyl-[acyl-carrier protein] + Malonyl-[acyl-carrier protein] <=> 3-Oxotetradecanoyl-[acp] + CO2 + Acyl-carrier protein (R04726, EC 2.3.1.179). Catalysed by 3-oxoacyl-[acyl-carrier-protein] synthase II: fabF.
  3-Oxotetradecanoyl-[acp] <=> (3R)-3-Hydroxytetradecanoyl-[acyl-carrier protein]. (3R)-3-Hydroxytetradecanoyl-[acyl-carrier protein] + NADP+ <=> 3-Oxotetradecanoyl-[acp] + NADPH + H+ (R04566, EC 1.1.1.100). Catalysed by 3-oxoacyl-[acyl-carrier protein] reductase: fabG.
  (3R)-3-Hydroxytetradecanoyl-[acyl-carrier protein] <=> trans-Tetradec-2-enoyl-[acp]. (3R)-3-Hydroxytetradecanoyl-[acyl-carrier protein] <=> trans-Tetradec-2-enoyl-[acp] + H2O (R04568, EC 4.2.1.59). Catalysed by 3-hydroxyacyl-[acyl-carrier-protein] dehydratase: fabZ.
  Tetradecanoyl-[acp] + Malonyl-[acyl-carrier protein] <=> 3-Oxohexadecanoyl-[acp]. Tetradecanoyl-[acp] + Malonyl-[acyl-carrier protein] <=> 3-Oxohexadecanoyl-[acp] + CO2 + Acyl-carrier protein (R04968, EC 2.3.1.179). Catalysed by 3-oxoacyl-[acyl-carrier-protein] synthase II: fabF.
  3-Oxohexadecanoyl-[acp] <=> (3R)-3-Hydroxypalmitoyl-[acyl-carrier protein]. (3R)-3-Hydroxypalmitoyl-[acyl-carrier protein] + NADP+ <=> 3-Oxohexadecanoyl-[acp] + NADPH + H+ (R04543, EC 1.1.1.100). Catalysed by 3-oxoacyl-[acyl-carrier protein] reductase: fabG.
  (3R)-3-Hydroxypalmitoyl-[acyl-carrier protein] <=> trans-Hexadec-2-enoyl-[acp]. (3R)-3-Hydroxypalmitoyl-[acyl-carrier protein] <=> trans-Hexadec-2-enoyl-[acp] + H2O (R04544, EC 4.2.1.59). Catalysed by 3-hydroxyacyl-[acyl-carrier-protein] dehydratase: fabZ.
  3-Oxopropanoate <=> 3-Hydroxypropanoate. 3-Hydroxypropanoate + NADP+ <=> 3-Oxopropanoate + NADPH + H+ (R09289, EC 1.1.1.-). Catalysed by 3-hydroxy acid dehydrogenase / malonic semialdehyde reductase: CAQ16704_0959.
  2-Hydroxymuconate <=> gamma-Oxalocrotonate (R03966, EC 5.3.2.6). Catalysed by 4-oxalocrotonate tautomerase: CAQ16704_1411.
  2-Hydroxy-5-methyl-cis,cis-muconate <=> 2-Oxo-5-methyl-cis-muconate (R05389, EC 5.3.2.6). Catalysed by 4-oxalocrotonate tautomerase: CAQ16704_1411.
  Acetyl-CoA <=> Pyruvate. 2 Reduced ferredoxin + Acetyl-CoA + CO2 + 2 H+ <=> 2 Oxidized ferredoxin + Pyruvate + CoA (R01196, EC 1.2.7.1, 1.2.7.11). Catalysed by 2-oxoglutarate/2-oxoacid ferredoxin oxidoreductase subunit alpha: oorA; 2-oxoglutarate/2-oxoacid ferredoxin oxidoreductase subunit beta: oorB; pyruvate-ferredoxin/flavodoxin oxidoreductase: por (CAQ16704_0401).
  Acetyl-CoA <=> Pyruvate. Pyruvate + CoA + Oxidized flavodoxin <=> Acetyl-CoA + CO2 + Reduced flavodoxin (R10866, EC 1.2.8.1). Catalysed by pyruvate-ferredoxin/flavodoxin oxidoreductase: por.
  Pyruvate <=> Oxaloacetate. ATP + Pyruvate + HCO3- <=> ADP + Orthophosphate + Oxaloacetate (R00344, EC 6.4.1.1). Catalysed by pyruvate carboxylase subunit A: pycA (CAQ16704_0621); pyruvate carboxylase subunit B: pycB (CAQ16704_1219).
  2-Oxoglutarate <=> L-Glutamate. L-Glutamate + NADP+ + H2O <=> 2-Oxoglutarate + Ammonia + NADPH + H+ (R00248, EC 1.4.1.4). Catalysed by glutamate dehydrogenase (NADP+): gdhA (CAQ16704_1302).
  D-Erythrose 4-phosphate + Glycerone phosphate <=> Sedoheptulose 1,7-bisphosphate. Sedoheptulose 1,7-bisphosphate <=> Glycerone phosphate + D-Erythrose 4-phosphate (R01829, EC 4.1.2.13). Catalysed by fructose-bisphosphate aldolase, class II: fbaA.
  L-Methionine <=> S-Adenosyl-L-methionine. Orthophosphate + Diphosphate + S-Adenosyl-L-methionine <=> ATP + L-Methionine + H2O (R00177, EC 2.5.1.6). Catalysed by S-adenosylmethionine synthetase: metK (CAQ16704_1038).
  5'-Methylthioadenosine <=> 5-Methylthio-D-ribose. 5'-Methylthioadenosine + H2O <=> Adenine + 5-Methylthio-D-ribose (R01401, EC 3.2.2.9). Catalysed by adenosylhomocysteine/aminodeoxyfutalosine nucleosidase: pfs.
  5'-Methylthioadenosine <=> S-Methyl-5-thio-D-ribose 1-phosphate. 5'-Methylthioadenosine + Orthophosphate <=> Adenine + S-Methyl-5-thio-D-ribose 1-phosphate (R01402, EC 2.4.2.28). Catalysed by purine-nucleoside/S-methyl-5'-thioadenosine phosphorylase / adenosine deaminase: CAQ16704_1094.
  trans-Anhydromevalonate 5-phosphate <=> Isopentenyl phosphate. trans-Anhydromevalonate 5-phosphate <=> Isopentenyl phosphate + CO2 (R12895, EC 4.1.1.126). Catalysed by flavin prenyltransferase: ubiX (CAQ16704_0799).
  alpha-D-Glucose 6-phosphate <=> beta-D-Glucose 6-phosphate (R02739, EC 5.3.1.9). Catalysed by glucose-6-phosphate isomerase: pgi.
  2-Phosphoglycolate <=> Glycolate. 2-Phosphoglycolate + H2O <=> Glycolate + Orthophosphate (R01334, EC 3.1.3.18). Catalysed by phosphoglycolate phosphatase: CAQ16704_0400, CAQ16704_0766.
  Glycolate + Oxygen <=> Glyoxylate + Hydrogen peroxide (R00475, EC 1.1.3.15). Catalysed by glycolate dehydrogenase FAD-linked subunit: CAQ16704_1239; glycolate dehydrogenase iron-sulfur subunit: glpC (CAQ16704_1127).
  D-Ribulose 1-phosphate <=> Glycerone phosphate. D-Ribulose 1-phosphate <=> Glycerone phosphate + Glycolaldehyde (R12696, EC 4.1.2.17). Catalysed by L-fuculose-phosphate aldolase: CAQ16704_1197.
  Sulfur-carrier protein <=> Adenylyl-[sulfur-carrier protein]. Sulfur-carrier protein + ATP <=> Adenylyl-[sulfur-carrier protein] + Diphosphate (R07459, EC 2.7.7.73). Catalysed by sulfur carrier protein ThiS adenylyltransferase: thiF (CAQ16704_1141).
  Demethylmenaquinol <=> Menaquinol. Demethylmenaquinol + S-Adenosyl-L-methionine <=> Menaquinol + S-Adenosyl-L-homocysteine (R09736, EC 2.1.1.163). Catalysed by demethylmenaquinone methyltransferase / 2-methoxy-6-polyprenyl-1,4-benzoquinol methylase: ubiE (CAQ16704_1358).
  4-Hydroxybenzoate + all-trans-Polyprenyl diphosphate <=> 4-Hydroxy-3-polyprenylbenzoate. all-trans-Polyprenyl diphosphate + 4-Hydroxybenzoate <=> 4-Hydroxy-3-polyprenylbenzoate + Diphosphate (R05000, EC 2.5.1.39). Catalysed by 4-hydroxybenzoate polyprenyltransferase: ubiA (CAQ16704_1437).
  4-Hydroxy-3-polyprenylbenzoate <=> 2-Polyprenylphenol. 2-Polyprenylphenol + CO2 <=> 4-Hydroxy-3-polyprenylbenzoate (R04985, EC 4.1.1.98). Catalysed by 4-hydroxy-3-polyprenylbenzoate decarboxylase: menA (CAQ16704_0774); flavin prenyltransferase: ubiX.
  2-Methoxy-6-all-trans-polyprenyl-1,4-benzoquinol <=> 5-Methoxy-2-methyl-3-(all-trans-polyprenyl)benzene-1,4-diol. S-Adenosyl-L-methionine + 2-Methoxy-6-all-trans-polyprenyl-1,4-benzoquinol <=> S-Adenosyl-L-homocysteine + 5-Methoxy-2-methyl-3-(all-trans-polyprenyl)benzene-1,4-diol (R09737, EC 2.1.1.201). Catalysed by demethylmenaquinone methyltransferase / 2-methoxy-6-polyprenyl-1,4-benzoquinol methylase: ubiE.
  L-Cystathionine <=> L-Homocysteine. L-Cystathionine + H2O <=> L-Homocysteine + Ammonia + Pyruvate (R01286, EC 4.4.1.13). Catalysed by cysteine-S-conjugate beta-lyase: metC (CAQ16704_0291).
  Coproporphyrin III <=> Fe-coproporphyrin III. Fe-coproporphyrin III + 2 H+ <=> Coproporphyrin III + Fe2+ (R11329, EC 4.99.1.9). Catalysed by protoporphyrin/coproporphyrin ferrochelatase: hemH.
  Nicotinate D-ribonucleotide <=> Deamino-NAD+. ATP + Nicotinate D-ribonucleotide <=> Diphosphate + Deamino-NAD+ (R03005, EC 2.7.7.18). Catalysed by nicotinate-nucleotide adenylyltransferase: nadD (CAQ16704_0434).
  Deamino-NAD+ <=> NAD+. ATP + Deamino-NAD+ + Ammonia <=> AMP + Diphosphate + NAD+ (R00189, EC 6.3.1.5). Catalysed by NAD+ synthase: nadE (CAQ16704_0883).
  L-Leucine <=> 4-Methyl-2-oxopentanoate. L-Leucine + 2-Oxoglutarate <=> 4-Methyl-2-oxopentanoate + L-Glutamate (R01090, EC 2.6.1.42). Catalysed by branched-chain amino acid aminotransferase: ilvE.
  D-Mannose 6-phosphate <=> D-Mannose 1-phosphate (R01818, EC 5.4.2.8). Catalysed by phosphomannomutase / phosphoglucomutase: CAQ16704_0269.
  Oxaloacetate <=> L-Aspartate. L-Aspartate + 2-Oxoglutarate <=> Oxaloacetate + L-Glutamate (R00355, EC 2.6.1.1). Catalysed by aspartate aminotransferase: aspB.
  Anthraniloyl-CoA <=> 2-Methylquinolin-4-ol. Anthraniloyl-CoA + 2 Malonyl-CoA <=> 2-Methylquinolin-4-ol + 3 CO2 + 3 CoA (R12049, EC 2.3.1.-). Catalysed by acyl carrier protein: acpP1 (CAQ16704_0296).
  Indoleglycerol phosphate <=> Indole. Indoleglycerol phosphate <=> Indole + D-Glyceraldehyde 3-phosphate (R02340, EC 4.2.1.20). Catalysed by tryptophan synthase beta chain: trpB (CAQ16704_1351).
  L-Threonine <=> 2-Oxobutanoate. L-Threonine <=> 2-Oxobutanoate + Ammonia (R00996, EC 4.3.1.19). Catalysed by threonine dehydratase: ilvA (CAQ16704_0953).
  S-Adenosyl-L-homocysteine <=> S-Ribosyl-L-homocysteine. S-Adenosyl-L-homocysteine + H2O <=> S-Ribosyl-L-homocysteine + Adenine (R00194, EC 3.2.2.9). Catalysed by adenosylhomocysteine/aminodeoxyfutalosine nucleosidase: pfs.
  7,8-Dihydroneopterin 3'-triphosphate <=> 6-Pyruvoyltetrahydropterin. 7,8-Dihydroneopterin 3'-triphosphate <=> 6-Pyruvoyltetrahydropterin + Triphosphate (R04286, EC 4.2.3.12). Catalysed by 6-pyruvoyltetrahydropterin/6-carboxytetrahydropterin synthase: queD.
  6-Amino-6-deoxyfutalosine <=> Futalosine. 6-Amino-6-deoxyfutalosine + H2O <=> Futalosine + Ammonia (R10695, EC 3.5.4.40). Catalysed by aminodeoxyfutalosine deaminase: CAQ16704_0233.
  Ammonia <=> L-Glutamine. ATP + L-Glutamate + Ammonia <=> ADP + Orthophosphate + L-Glutamine (R00253, EC 6.3.1.2). Catalysed by glutamine synthetase: glnA (CAQ16704_0999).
  1-(2-Carboxyphenylamino)-1-deoxy-D-ribulose 5-phosphate <=> Indoleglycerol phosphate. 1-(2-Carboxyphenylamino)-1-deoxy-D-ribulose 5-phosphate <=> Indoleglycerol phosphate + CO2 + H2O (R03508, EC 4.1.1.48). Catalysed by indole-3-glycerol phosphate synthase: CAQ16704_0914.
  Indoleglycerol phosphate <=> L-Tryptophan. L-Serine + Indoleglycerol phosphate <=> L-Tryptophan + D-Glyceraldehyde 3-phosphate + H2O (R02722, EC 4.2.1.20). Catalysed by tryptophan synthase beta chain: trpB.
  (2R)-3-Sulfolactate <=> 3-Sulfopyruvate. (2R)-3-Sulfolactate + NAD+ <=> 3-Sulfopyruvate + NADH + H+ (R07136, EC 1.1.1.37). Catalysed by malate dehydrogenase: mdh.
  1-Dephospho-KDO2-lipid A <=> 1-PEtN-KDO2-lipid A. Phosphatidylethanolamine + 1-Dephospho-KDO2-lipid A <=> Diacylglycerol + 1-PEtN-KDO2-lipid A (R12202, EC 2.7.8.43). Catalysed by lipid A ethanolaminephosphotransferase: eptA (CAQ16704_0043).
  L-Serine <=> Pyruvate. L-Serine <=> Pyruvate + Ammonia (R00220, EC 4.3.1.17, 4.3.1.19). Catalysed by L-serine dehydratase: sdaA (CAQ16704_0085); threonine dehydratase: ilvA.
  8-Amino-7-(carboxyamino)nonanoate <=> Dethiobiotin. 8-Amino-7-(carboxyamino)nonanoate + ATP <=> Dethiobiotin + ADP + Orthophosphate (R12934, EC 6.3.3.3). Catalysed by dethiobiotin synthetase: bioD.
  UDP-2-acetamido-2-deoxy-alpha-D-ribo-hex-3-uluronate <=> UDP-2-acetamido-3-amino-2,3-dideoxy-alpha-D-glucuronate. UDP-2-acetamido-2-deoxy-alpha-D-ribo-hex-3-uluronate + L-Glutamate <=> UDP-2-acetamido-3-amino-2,3-dideoxy-alpha-D-glucuronate + 2-Oxoglutarate (R10141, EC 2.6.1.98). Catalysed by UDP-2-acetamido-2-deoxy-ribo-hexuluronate aminotransferase: CAQ16704_1060.
  L-Arginine <=> Agmatine. L-Arginine <=> Agmatine + CO2 (R00566, EC 4.1.1.19). Catalysed by arginine decarboxylase: speA (CAQ16704_0795).
  (S)-1-Pyrroline-5-carboxylate <=> L-Proline. L-Proline + NADP+ <=> (S)-1-Pyrroline-5-carboxylate + NADPH + H+ (R01251, EC 1.5.1.2). Catalysed by pyrroline-5-carboxylate reductase: proC (CAQ16704_0947).
  (S)-Malate <=> Pyruvate + CO2. (S)-Malate + NADP+ <=> Pyruvate + CO2 + NADPH + H+ (R00216, EC 1.1.1.40). Catalysed by malate dehydrogenase (oxaloacetate-decarboxylating)(NADP+): mez (CAQ16704_1304).
  Sulfate <=> Adenylyl sulfate. ATP + Sulfate <=> Diphosphate + Adenylyl sulfate (R00529, EC 2.7.7.4). Catalysed by sulfate adenylyltransferase subunit 1: cysN (CAQ16704_0320); sulfate adenylyltransferase subunit 2: cysD (CAQ16704_0319); sulfate adenylyltransferase: sat (CAQ16704_0252).
  Adenylyl sulfate <=> 3'-Phosphoadenylyl sulfate. ATP + Adenylyl sulfate <=> ADP + 3'-Phosphoadenylyl sulfate (R00509, EC 2.7.1.25). Catalysed by adenylylsulfate kinase: CAQ16704_0322.
  UDP-alpha-D-galactose <=> UDP-glucose. UDP-glucose <=> UDP-alpha-D-galactose (R00291, EC 5.1.3.2). Catalysed by UDP-glucose 4-epimerase: gne (CAQ16704_1260).
  1-Acyl-sn-glycerol 3-phosphate <=> Phosphatidate. Phosphatidate + CoA <=> 1-Acyl-sn-glycerol 3-phosphate + Acyl-CoA (R02241, EC 2.3.1.51). Catalysed by 1-acyl-sn-glycerol-3-phosphate acyltransferase: plsC (CAQ16704_0840).
  dTDP-4-oxo-6-deoxy-D-glucose <=> dTDP-4-dehydro-beta-L-rhamnose (R06514, EC 5.1.3.13). Catalysed by dTDP-4-dehydrorhamnose 3,5-epimerase: CAQ16704_0311.
  (S)-1-Pyrroline-5-carboxylate <=> L-Proline. L-Proline + NAD+ <=> (S)-1-Pyrroline-5-carboxylate + NADH + H+ (R01248, EC 1.5.1.2). Catalysed by pyrroline-5-carboxylate reductase: proC.
  Prephenate <=> Phenylpyruvate. Prephenate <=> Phenylpyruvate + H2O + CO2 (R01373, EC 4.2.1.51). Catalysed by chorismate mutase / prephenate dehydratase: pheA.
  Phenylpyruvate <=> L-Phenylalanine. L-Phenylalanine + 2-Oxoglutarate <=> Phenylpyruvate + L-Glutamate (R00694, EC 2.6.1.1, 2.6.1.9). Catalysed by aspartate aminotransferase: aspB; histidinol-phosphate aminotransferase: hisC.
  3-Methyl-2-oxobutanoic acid + Acetyl-CoA <=> alpha-Isopropylmalate. alpha-Isopropylmalate + CoA <=> Acetyl-CoA + 3-Methyl-2-oxobutanoic acid + H2O (R01213, EC 2.3.3.13). Catalysed by 2-isopropylmalate synthase: CAQ16704_0772.
  L-Arogenate <=> L-Phenylalanine. L-Arogenate <=> L-Phenylalanine + H2O + CO2 (R00691, EC 4.2.1.51). Catalysed by chorismate mutase / prephenate dehydratase: pheA.
  Nitrite <=> Ammonia. Ammonia + 2 H2O + 6 Ferricytochrome c <=> Nitrite + 6 Ferrocytochrome c + 6 H+ (R05712, EC 1.7.2.2). Catalysed by nitrite reductase (cytochrome c-552): nrfA (CAQ16704_1011); cytochrome c nitrite reductase small subunit: nrfH (CAQ16704_1010).
  D-Glucose 1-phosphate <=> D-Glucose 6-phosphate (R08639, EC 5.4.2.2). Catalysed by phosphomannomutase / phosphoglucomutase: CAQ16704_0269.
  GDP-4-dehydro-6-deoxy-D-mannose <=> GDP-L-fucose. GDP-L-fucose + NADP+ <=> GDP-4-dehydro-6-deoxy-D-mannose + NADPH + H+ (R05692, EC 1.1.1.271). Catalysed by GDP-L-fucose synthase: CAQ16704_0312, CAQ16704_0313.
  Ubiquinone + NADH + H+ => Ubiquinol + NAD+. Ubiquinone + NADH + H+ + 4 H+ <=> Ubiquinol + NAD+ + 4 H+ (R11945, EC 7.1.1.2). Catalysed by NADH-quinone oxidoreductase subunit A: nuoA (CAQ16704_1453); NADH-quinone oxidoreductase subunit B: nuoB (CAQ16704_1452); NADH-quinone oxidoreductase subunit C: nuoC (CAQ16704_1451); NADH-quinone oxidoreductase subunit D: nuoD (CAQ16704_1450); NADH-quinone oxidoreductase subunit E: CAQ16704_1449; NADH-quinone oxidoreductase subunit F: CAQ16704_1448; NADH-quinone oxidoreductase subunit G: nuoG (CAQ16704_1447); NADH-quinone oxidoreductase subunit H: nuoH (CAQ16704_1446); NADH-quinone oxidoreductase subunit I: nuoI (CAQ16704_1445); NADH-quinone oxidoreductase subunit J: nuoJ (CAQ16704_1444); NADH-quinone oxidoreductase subunit K: nuoK (CAQ16704_1443); NADH-quinone oxidoreductase subunit L: nuoL (CAQ16704_1442); NADH-quinone oxidoreductase subunit M: nuoM (CAQ16704_1441); NADH-quinone oxidoreductase subunit N: nuoN (CAQ16704_1440).
  D-Ribose 5-phosphate <=> 5-Phospho-alpha-D-ribose 1-diphosphate. ATP + D-Ribose 5-phosphate <=> AMP + 5-Phospho-alpha-D-ribose 1-diphosphate (R01049, EC 2.7.6.1). Catalysed by ribose-phosphate pyrophosphokinase: prs (CAQ16704_1281).
  Malonyl-[acyl-carrier protein] + Hexadecanoyl-[acp] <=> 3-Oxostearoyl-[acp]. Hexadecanoyl-[acp] + Malonyl-[acyl-carrier protein] <=> 3-Oxostearoyl-[acp] + Acyl-carrier protein + CO2 (R07762, EC 2.3.1.179). Catalysed by 3-oxoacyl-[acyl-carrier-protein] synthase II: fabF.
  3-Oxostearoyl-[acp] <=> (3R)-3-Hydroxyoctadecanoyl-[acyl-carrier protein]. 3-Oxostearoyl-[acp] + NADPH + H+ <=> (3R)-3-Hydroxyoctadecanoyl-[acyl-carrier protein] + NADP+ (R07763, EC 1.1.1.100). Catalysed by 3-oxoacyl-[acyl-carrier protein] reductase: fabG.
  (3R)-3-Hydroxyoctadecanoyl-[acyl-carrier protein] <=> (2E)-Octadecenoyl-[acp]. (3R)-3-Hydroxyoctadecanoyl-[acyl-carrier protein] <=> (2E)-Octadecenoyl-[acp] + H2O (R07764, EC 2.3.1.-, 4.2.1.-). Catalysed by 3-hydroxyacyl-[acyl-carrier-protein] dehydratase: fabZ.
  CoA <=> Acyl-carrier protein. CoA + Apo-[acyl-carrier protein] <=> Adenosine 3',5'-bisphosphate + Acyl-carrier protein (R01625, EC 2.7.8.7). Catalysed by holo-[acyl-carrier protein] synthase: acpS (CAQ16704_0281).
  Propanoyl-CoA <=> Propanoyl phosphate. Propanoyl-CoA + Orthophosphate <=> Propanoyl phosphate + CoA (R00921, EC 2.3.1.8). Catalysed by phosphate acetyltransferase: pta.
  Fumarate <=> L-Aspartate. L-Aspartate <=> Fumarate + Ammonia (R00490, EC 4.3.1.1). Catalysed by aspartate ammonia-lyase: aspA (CAQ16704_0140).
  L-Glutamate <=> L-Glutamine. L-Glutamine + H2O <=> L-Glutamate + Ammonia (R00256, EC 3.5.1.2, 6.3.5.5). Catalysed by carbamoyl-phosphate synthase large subunit: carB; carbamoyl-phosphate synthase small subunit: carA; phosphoribosylformylglycinamidine synthase subunit PurQ / glutaminase: purQ.
  L-Glutamate <=> D-Glutamate (R00260, EC 5.1.1.3). Catalysed by glutamate racemase: murI (CAQ16704_0079).
  L-Glutamate <=> (S)-1-Pyrroline-5-carboxylate. (S)-1-Pyrroline-5-carboxylate + NAD+ + 2 H2O <=> L-Glutamate + NADH + H+ (R00707, EC 1.2.1.88). Catalysed by RHH-type transcriptional regulator, proline utilization regulon repressor / proline dehydrogenase / delta 1-pyrroline-5-carboxylate dehydrogenase: putA.
  (4R)-4-Hydroxy-2-oxoglutarate <=> L-erythro-4-Hydroxyglutamate. L-erythro-4-Hydroxyglutamate + 2-Oxoglutarate <=> (4R)-4-Hydroxy-2-oxoglutarate + L-Glutamate (R05052, EC 2.6.1.1). Catalysed by aspartate aminotransferase: aspB.
  L-erythro-4-Hydroxyglutamate <=> L-1-Pyrroline-3-hydroxy-5-carboxylate. L-1-Pyrroline-3-hydroxy-5-carboxylate + NAD+ + 2 H2O <=> L-erythro-4-Hydroxyglutamate + NADH + H+ (R04444, EC 1.2.1.88). Catalysed by RHH-type transcriptional regulator, proline utilization regulon repressor / proline dehydrogenase / delta 1-pyrroline-5-carboxylate dehydrogenase: putA.
  L-erythro-4-Hydroxyglutamate <=> L-1-Pyrroline-3-hydroxy-5-carboxylate. L-1-Pyrroline-3-hydroxy-5-carboxylate + NADP+ + 2 H2O <=> L-erythro-4-Hydroxyglutamate + NADPH + H+ (R04445, EC 1.2.1.88). Catalysed by RHH-type transcriptional regulator, proline utilization regulon repressor / proline dehydrogenase / delta 1-pyrroline-5-carboxylate dehydrogenase: putA.
  L-erythro-4-Hydroxyglutamate <=> L-4-Hydroxyglutamate semialdehyde. L-erythro-4-Hydroxyglutamate + NADH + H+ <=> L-4-Hydroxyglutamate semialdehyde + NAD+ + H2O (R05051, EC 1.2.1.88). Catalysed by RHH-type transcriptional regulator, proline utilization regulon repressor / proline dehydrogenase / delta 1-pyrroline-5-carboxylate dehydrogenase: putA.
  (4R)-4-Hydroxy-2-oxoglutarate <=> L-erythro-4-Hydroxyglutamate. D-Aspartate + (4R)-4-Hydroxy-2-oxoglutarate <=> Oxaloacetate + L-erythro-4-Hydroxyglutamate (R05053, EC 2.6.1.21). Catalysed by D-alanine transaminase: CAQ16704_1192.
  Glyoxylate <=> Glycolate. Glycolate + Acceptor <=> Glyoxylate + Reduced acceptor (R00476, EC 1.1.99.14). Catalysed by glycolate dehydrogenase FAD-linked subunit: CAQ16704_1239; glycolate dehydrogenase iron-sulfur subunit: glpC.
  alpha-Aminopropiononitrile <=> Alanine. alpha-Aminopropiononitrile + 2 H2O <=> Alanine + Ammonia (R03542, EC 3.5.5.1). Catalysed by nitrilase: CAQ16704_1151.
  gamma-Amino-gamma-cyanobutanoate <=> Glutamate. gamma-Amino-gamma-cyanobutanoate + 2 H2O <=> Glutamate + Ammonia (R01887, EC 3.5.5.1). Catalysed by nitrilase: CAQ16704_1151.
  L-Aspartate <=> D-Aspartate (R00491, EC 5.1.1.13). Catalysed by aspartate racemase: CAQ16704_0811.
  Pyruvate <=> L-Cysteine. L-Cysteine + H2O <=> Hydrogen sulfide + Pyruvate + Ammonia (R00782, EC 4.4.1.13). Catalysed by cysteine-S-conjugate beta-lyase: metC.
  L-Cystine <=> Thiocysteine. L-Cystine + H2O <=> Pyruvate + Ammonia + Thiocysteine (R02408, EC 4.4.1.13). Catalysed by cysteine-S-conjugate beta-lyase: metC.
  L-Cysteate <=> 3-Sulfopyruvate. L-Cysteate + 2-Oxoglutarate <=> 3-Sulfopyruvate + L-Glutamate (R02433, EC 2.6.1.1). Catalysed by aspartate aminotransferase: aspB.
  Pyruvate <=> D-Alanine. D-Alanine + 2-Oxoglutarate <=> Pyruvate + D-Glutamate (R01148, EC 2.6.1.21). Catalysed by D-alanine transaminase: CAQ16704_1192.
  D-Alanine <=> D-Alanyl-D-alanine. ATP + 2 D-Alanine <=> ADP + Orthophosphate + D-Alanyl-D-alanine (R01150, EC 6.3.2.4). Catalysed by D-alanine-D-alanine ligase: ddlA (CAQ16704_0670).
  Pyruvate <=> D-Alanine. D-Amino acid + Pyruvate <=> 2-Oxo acid + D-Alanine (R01344, EC 2.6.1.21). Catalysed by D-alanine transaminase: CAQ16704_1192.
  3-Sulfinylpyruvate <=> 3-Sulfino-L-alanine. 3-Sulfino-L-alanine + 2-Oxoglutarate <=> 3-Sulfinylpyruvate + L-Glutamate (R02619, EC 2.6.1.1). Catalysed by aspartate aminotransferase: aspB.
  L-Cysteine + [Enzyme]-cysteine <=> [Enzyme]-S-sulfanylcysteine. [Enzyme]-cysteine + L-Cysteine <=> [Enzyme]-S-sulfanylcysteine + L-Alanine (R07460, EC 2.8.1.7). Catalysed by cysteine desulfurase: iscS (CAQ16704_1488).
  Mercaptopyruvate <=> L-Cysteine. L-Cysteine + 2-Oxoglutarate <=> Mercaptopyruvate + Glutamate (R00896, EC 2.6.1.1). Catalysed by aspartate aminotransferase: aspB.
  Phosphoenolpyruvate <=> Pyruvate. Nucleoside triphosphate + Pyruvate <=> NDP + Phosphoenolpyruvate (R02320, EC 2.7.1.40). Catalysed by pyruvate kinase: pykF.
  D-Glutamate <=> D-Glutamine. D-Glutamine + H2O <=> D-Glutamate + Ammonia (R01579, EC 3.5.1.2). Catalysed by phosphoribosylformylglycinamidine synthase subunit PurQ / glutaminase: purQ.
  (9Z,12Z,15Z)-Octadecatrienoic acid <=> Phosphatidylcholine. Phosphatidylcholine + H2O <=> 1-Acyl-sn-glycero-3-phosphocholine + (9Z,12Z,15Z)-Octadecatrienoic acid (R07859, EC 3.1.1.4). Catalysed by phospholipase A1/A2: pldA (CAQ16704_1545).
  (9Z,12Z,15Z)-Octadecatrienoic acid <=> Phosphatidylcholine. Phosphatidylcholine + H2O <=> 2-Acyl-sn-glycero-3-phosphocholine + (9Z,12Z,15Z)-Octadecatrienoic acid (R07860, EC 3.1.1.32). Catalysed by phospholipase A1/A2: pldA.
  D-Phenylalanine <=> Phenylpyruvate. D-Phenylalanine + 2-Oxoglutarate <=> Phenylpyruvate + D-Glutamate (R01582, EC 2.6.1.21). Catalysed by D-alanine transaminase: CAQ16704_1192.
  GTP <=> Guanosine 3'-diphosphate 5'-triphosphate. ATP + GTP <=> AMP + Guanosine 3'-diphosphate 5'-triphosphate (R00429, EC 2.7.6.5). Catalysed by GTP diphosphokinase / guanosine-3',5'-bis(diphosphate) 3'-diphosphatase: spoT (CAQ16704_0653).
